One subsystem of carveme_model (C-CoMP-STC/GEM-mit1002), a genome-scale metabolic model of an organism or community that the file does not name: 5 reactions and 4 genes.
The model file names no subsystems; reactions are grouped by the subsystem or pathway that their identifiers have in BiGG, VMH, KEGG or MetaCyc, so a group may be only a fragment of its pathway.

- L-Glutamate + H2O + Nicotinamide adenine dinucleotide <-> 2-Oxoglutarate + H+ + Nicotinamide adenine dinucleotide - reduced + Ammonium in the cytosol. Glutamate dehydrogenase  NAD (EC 1.4.1.2, 1.4.1.3, 1.4.1.4), encoded by anvio_prot_seqs_1798. Rhea 15133, 15134; KEGG R00243; MetaNetX MNXR100085.
- L-Glutamate + H2O + Nicotinamide adenine dinucleotide phosphate <-> 2-Oxoglutarate + H+ + Nicotinamide adenine dinucleotide phosphate - reduced + Ammonium in the cytosol. Glutamate dehydrogenase (NADP) (EC 1.4.1.13, 1.4.1.3, 1.4.1.4), encoded by anvio_prot_seqs_1798. Rhea 11612, 11613; KEGG R00248; MetaNetX MNXR100086.
- 2-Oxoglutarate + L-Glutamine + H+ + Nicotinamide adenine dinucleotide phosphate - reduced -> 2 L-Glutamate + Nicotinamide adenine dinucleotide phosphate in the cytosol. Glutamate synthase (NADPH) (EC 1.4.1.13), encoded by anvio_prot_seqs_3033 or anvio_prot_seqs_3034. Rhea 15501, 15502; KEGG R00114; MetaNetX MNXR100291.
- ATP + L-Glutamate + Ammonium -> ADP + L-Glutamine + H+ + Phosphate in the cytosol. Glutamine synthetase (EC 6.3.1.2), no gene assigned. Rhea 16169, 16170; KEGG R00253; MetaNetX MNXR100024.
- L-Glutamine + H2O -> L-Glutamate + Ammonium in the cytosol. Glutaminase (EC 1.4.1.13, 1.4.7.1, 3.5.1.2, 3.5.1.38, 4.3.3.6, 6.3.4.2, 6.3.5.2, 6.3.5.4, 6.3.5.5), encoded by anvio_prot_seqs_2730. Rhea 15889, 15890; KEGG R00256; MetaNetX MNXR100030.

Subsystem: Glutamate metabolism